One subsystem of AGORA2 Staphylococcus capitis CR0101, a genome-scale metabolic model of Staphylococcus capitis CR0101, version 2.01: 25 reactions and 23 genes.

reaction | equation | compartment | EC | gene rule | PMID
Deoxyribokinase | ATP + 2-deoxy-D-ribose -> 2-deoxy-D-ribose 5-phosphate(2-) + ADP + H+ | cytosol | 2.7.1.15 | g.209242.CDS.1383 | -
2-Deoxy-D-ribose-5-phosphate acetaldehyde-lyase | 2-deoxy-D-ribose 5-phosphate(2-) <-> Acetaldehyde + Glyceraldehyde 3-phosphate | cytosol | 4.1.2.4 | g.209242.CDS.2061 | -
Transaldolase | Glyceraldehyde 3-phosphate + Sedoheptulose 7-phosphate <-> D-Erythrose 4-phosphate + D-Fructose 6-phosphate | cytosol | 2.2.1.2 | g.209242.CDS.969 | -
Sedoheptulose 1,7-bisphosphate D-glyceraldehyde-3-phosphate-lyase | Sedoheptulose 1,7-bisphosphate <-> Dihydroxyacetone phosphate + D-Erythrose 4-phosphate | cytosol | 4.1.2.13 | g.209242.CDS.2059 or g.209242.CDS.1233 | -
Transketolase | D-Erythrose 4-phosphate + D-xylulose 5-phosphate(2-) <-> D-Fructose 6-phosphate + Glyceraldehyde 3-phosphate | cytosol | 2.2.1.1 | g.209242.CDS.45 | -
Transketolase | alpha-D-Ribose 5-phosphate + D-xylulose 5-phosphate(2-) <-> Glyceraldehyde 3-phosphate + Sedoheptulose 7-phosphate | cytosol | 2.2.1.1 | g.209242.CDS.45 | -
ATPSedoheptulose 7-phosphate 1-phosphotransferase | ATP + Sedoheptulose 7-phosphate -> ADP + H+ + Sedoheptulose 1,7-bisphosphate | cytosol | 2.7.1.11 | g.209242.CDS.723 or (g.209242.CDS.1025 or g.209242.CDS.1718) | -
2-Deoxy-D-Ribose 1-Phosphate 1, 5-Phosphomutase Ec:5.4.2.7 | 2-Deoxy-D-ribose 1-phosphate <-> 2-deoxy-D-ribose 5-phosphate(2-) | cytosol | 5.4.2.7 | g.209242.CDS.2218 | -
beta-D-Glucose-6-phosphateNADP+ 1-oxoreductase | beta-D-glucose 6-phosphate + NADP+ <-> 6-phospho-D-glucono-1,5-lactone + H+ + NADPH | cytosol | 1.1.1.49 | g.209242.CDS.964 | -
6-Phosphogluconolactonase | 6-phospho-D-glucono-1,5-lactone + H2O -> 6-Phospho-D-gluconate + H+ | cytosol | 3.1.1.31 | g.209242.CDS.329 | -
Phosphogluconate Dehydrogenase | 6-Phospho-D-gluconate + NADP+ -> CO2 + NADPH + D-ribulose 5-phosphate(2-) | cytosol | 1.1.1.351, 1.1.1.44 | g.209242.CDS.689 | -
Ribulose 5-Phosphate 3-Epimerase | D-ribulose 5-phosphate(2-) <-> D-xylulose 5-phosphate(2-) | cytosol | 5.1.3.1 | g.209242.CDS.224 | -
Ribose-5-Phosphate Isomerase | alpha-D-Ribose 5-phosphate <-> D-ribulose 5-phosphate(2-) | cytosol | 5.3.1.6 | g.209242.CDS.2197 | -
phosphogluconate dehydrogenase, NAD-dependent | 6-Phospho-D-gluconate + NAD+ -> CO2 + NADH + D-ribulose 5-phosphate(2-) | cytosol | - | g.209242.CDS.689 | -
glucose 6-phosphate dehydrogenase | D-Glucose 6-phosphate + NADP+ -> 6-phospho-D-glucono-1,5-lactone + H+ + NADPH | cytosol | - | g.209242.CDS.964 | -
gluconokinase | ATP + D-gluconate -> 6-Phospho-D-gluconate + ADP + H+ | cytosol | 2.7.1.12 | g.209242.CDS.2214 or g.209242.CDS.2214 | -
beta-D-Glucose:NAD+ 1-oxoreductase | beta D-glucose + NAD+ <-> Gluconolactone + H+ + NADH | cytosol | 1.1.1.47 | g.209242.CDS.2272 or g.209242.CDS.2272 | -
beta-D-Glucose:NADP+ 1-oxoreductase | beta D-glucose + NADP+ <-> Gluconolactone + H+ + NADPH | cytosol | 1.1.1.47 | g.209242.CDS.2272 or g.209242.CDS.2272 | -
Phosphopentomutase | alpha-D-Ribose 1-phosphate <-> alpha-D-Ribose 5-phosphate | cytosol | 5.4.2.-, 5.4.2.2, 5.4.2.7 | g.209242.CDS.2218 | -
Phosphoribosylpyrophosphate Synthetase | ATP + alpha-D-Ribose 5-phosphate <-> AMP + H+ + 5-Phospho-alpha-D-ribose 1-diphosphate | cytosol | 2.7.6.1 | g.209242.CDS.1808 | -
Ribokinase | ATP + D-ribose -> ADP + H+ + alpha-D-Ribose 5-phosphate | cytosol | 2.7.1.15 | g.209242.CDS.1383 | -
D-Ribulokinase | ATP + D-ribulose -> ADP + H+ + D-ribulose 5-phosphate(2-) | cytosol | 2.7.1.47 | (g.209242.CDS.2086 or g.209242.CDS.2217) or g.209242.CDS.2365 | -
L-ribulokinase (L-ribulose) | ATP + L-Ribulose -> ADP + H+ + L-Ribulose 5-phosphate | cytosol | 2.7.1.16 | g.209242.CDS.2086 or g.209242.CDS.2217 | -
Xylitol Dehydrogenase (D-Xyulose-Forming) | NAD+ + xylitol <-> H+ + NADH + D-xylulose | cytosol | 1.1.1.9 | g.209242.CDS.1419 | -
Xylulokinase | ATP + D-xylulose -> ADP + H+ + D-xylulose 5-phosphate(2-) | cytosol | 2.7.1.17 | g.209242.CDS.1493 | -

Subsystem: Pentose phosphate pathway